One subsystem of Pseudomonas_syringae_pv__tomato_DC3000_SEED_model (roschlec/phdproject), a genome-scale metabolic model of Pseudomonas syringae: 3 reactions and 5 genes.
The model file names no subsystems; reactions are grouped by the subsystem or pathway that their identifiers have in BiGG, VMH, KEGG or MetaCyc, so a group may be only a fragment of its pathway.

reaction | equation | compartment | EC | gene rule | PMID
4-hydroxy-5-phenyltetrahydro-1,3-oxazin-2-one:NAD+ oxidoreductase | NAD + 4-Hydroxy-5-phenyltetrahydro-1,3-oxazin-2-one <=> NADH + H+ + 5-Phenyl-1,3-oxazinane-2,4-dione | cytosol_0 | 1.1.1.1 | fig|6666666.380013.peg.2292 or fig|6666666.380013.peg.1418 or fig|6666666.380013.peg.3124 or fig|6666666.380013.peg.4550 or fig|6666666.380013.peg.2843 | -
alcophosphamide:NAD+ oxidoreductase | NADH + H+ + Aldophosphamide <=> NAD + Alcophosphamide | cytosol_0 | 1.1.1.1 | fig|6666666.380013.peg.3124 or fig|6666666.380013.peg.1418 or fig|6666666.380013.peg.4550 or fig|6666666.380013.peg.2843 or fig|6666666.380013.peg.2292 | -
2-phenyl-1,3-propanediol monocarbamate:NAD+ oxidoreductase | NAD + 2-Phenyl-1,3-propanediol monocarbamate <=> NADH + H+ + 3-Carbamoyl-2-phenylpropionaldehyde | cytosol_0 | 1.1.1.1 | fig|6666666.380013.peg.2843 or fig|6666666.380013.peg.3124 or fig|6666666.380013.peg.1418 or fig|6666666.380013.peg.4550 or fig|6666666.380013.peg.2292 | -

Subsystem: Drug metabolism - cytochrome P450